# Cardiolipin Biosynthesis CL(i-15:0/i-22:0/23:0/23:0) (PW619540)

Organism: Bos taurus
Category: Metabolic
Propagated by homology from PW516042

## Description
Cardiolipin (CL) is an important component of the inner mitochondrial membrane where it constitutes about 20% of the total lipid composition. It is essential for the optimal function of numerous enzymes that are involved in mitochondrial energy metabolism (Wikipedia). Cardiolipin biosynthesis occurs mainly in the mitochondria, but there also exists an alternative synthesis route for CDP-diacylglycerol that takes place in the endoplasmic reticulum. This second route may supplement this pathway. All membrane-localized enzymes are coloured dark green in the image. First, dihydroxyacetone phosphate (or glycerone phosphate) from glycolysis is used by the cytosolic enzyme glycerol-3-phosphate dehydrogenase [NAD(+)] to synthesize sn-glycerol 3-phosphate. Second, the mitochondrial outer membrane enzyme glycerol-3-phosphate acyltransferase esterifies an acyl-group to the sn-1 position of sn-glycerol 3-phosphate to form 1-acyl-sn-glycerol 3-phosphate (lysophosphatidic acid or LPA). Third, the enzyme 1-acyl-sn-glycerol-3-phosphate acyltransferase converts LPA into phosphatidic acid (PA or 1,2-diacyl-sn-glycerol 3-phosphate) by esterifying an acyl-group to the sn-2 position of the glycerol backbone. PA is then transferred to the inner mitochondrial membrane to continue cardiolipin synthesis. Fourth, magnesium-dependent phosphatidate cytidylyltransferase catalyzes the conversion of PA into CDP-diacylglycerol. Fifth, CDP-diacylglycerol--glycerol-3-phosphate 3-phosphatidyltransferase synthesizes phosphatidylglycerophosphate (PGP). Sixth, phosphatidylglycerophosphatase and protein-tyrosine phosphatase dephosphorylates PGP to form phosphatidylglycerol (PG). Last, cardiolipin synthase catalyzes the synthesis of cardiolipin by transferring a phosphatidyl group from a second CDP-diacylglycerol to PG. It requires a divalent metal cation cofactor.

## Reactions among these elements
1. Dihydroxyacetone phosphate + NADH => Glycerol 3-phosphate + NAD; catalyst: Glycerol-3-phosphate dehydrogenase [NAD(+)], cytoplasmic (GPD1)
2. Isopentadecanoyl-CoA + Glycerol 3-phosphate => Coenzyme A + LysoPA(i-15:0/0:0); catalyst: Glycerol-3-phosphate acyltransferase

## Proteins
Glycerol-3-phosphate dehydrogenase [NAD(+)], cytoplasmic (GPD1, Q5EA88); Glycerol-3-phosphate dehydrogenase [NAD(+)], cytoplasmic (GPD1, Q2HJE6); Phosphatidate cytidylyltransferase 2 (CDS2, A0JNC1); CDP-diacylglycerol--glycerol-3-phosphate 3-phosphatidyltransferase, mitochondrial (PGS1, Q2KJ28); Glycerol-3-phosphate acyltransferase; 1-Acyl-sn-glycerol-3-phosphate acyltransferase epsilon; Phosphatidylglycerophosphatase and protein-tyrosine phosphatase 1; Cardiolipin synthase

## Genes in the diagram
GPAM, AGPAT4, PTPMT1, CRLS1

## Metabolites
CDP-DG(i-15:0/i-22:0); Coenzyme A; Cytidine monophosphate; Cytidine triphosphate; Dihydroxyacetone phosphate; Glycerol 3-phosphate; Hydrogen Ion; Isodocosanoyl-CoA; Isopentadecanoyl-CoA; LysoPA(i-15:0/0:0); NAD; NADH; PG(16:0/16:0); Phosphate; Pyrophosphate; Water